One subsystem of ecModel (SysBioChalmers/EnzymeConstrained_humanModels), a genome-scale metabolic model of Homo sapiens: 2143 reactions and 16 genes (part 7 of 7).

1872. Exchange of Androst-4-Ene-3, 17-Dione
   4-androstene-3,17-dione [extracellular] => 4-androstene-3,17-dione [boundary]

1873. Exchange of Androst-4-Ene-3, 17-Dione (reversible)
   4-androstene-3,17-dione [boundary] => 4-androstene-3,17-dione [extracellular]

1874. Exchange of 16Alpha-Hydroxydehydroepiandrosterone
   16alpha-hydroxydehydroepiandrosterone [extracellular] => 16alpha-hydroxydehydroepiandrosterone [boundary]

1875. Exchange of 16Alpha-Hydroxydehydroepiandrosterone (reversible)
   16alpha-hydroxydehydroepiandrosterone [boundary] => 16alpha-hydroxydehydroepiandrosterone [extracellular]

1876. Exchange of 5Alpha-Androstane-3, 17-Dione
   5alpha-androstane-3,17-dione [extracellular] => 5alpha-androstane-3,17-dione [boundary]

1877. Exchange of 5Alpha-Androstane-3, 17-Dione (reversible)
   5alpha-androstane-3,17-dione [boundary] => 5alpha-androstane-3,17-dione [extracellular]

1878. Exchange of 5Alpha-Androstane-3Alpha, 17Beta-Diol
   5alpha-androstane-3alpha,17beta-diol [extracellular] => 5alpha-androstane-3alpha,17beta-diol [boundary]

1879. Exchange of 5Alpha-Androstane-3Alpha, 17Beta-Diol (reversible)
   5alpha-androstane-3alpha,17beta-diol [boundary] => 5alpha-androstane-3alpha,17beta-diol [extracellular]

1880. Exchange of 2-Hydroxyestradiol-17Beta
   2-hydroxyestradiol-17beta [extracellular] => 2-hydroxyestradiol-17beta [boundary]

1881. Exchange of 2-Hydroxyestradiol-17Beta (reversible)
   2-hydroxyestradiol-17beta [boundary] => 2-hydroxyestradiol-17beta [extracellular]

1882. Exchange of 2-Methoxyestrone
   2-methoxyestrone [extracellular] => 2-methoxyestrone [boundary]

1883. Exchange of 2-Methoxyestrone (reversible)
   2-methoxyestrone [boundary] => 2-methoxyestrone [extracellular]

1884. Exchange of 2-Methoxyestradiol-17Beta
   2-methoxyestradiol-17beta [extracellular] => 2-methoxyestradiol-17beta [boundary]

1885. Exchange of 2-Methoxyestradiol-17Beta (reversible)
   2-methoxyestradiol-17beta [boundary] => 2-methoxyestradiol-17beta [extracellular]

1886. Exchange of 21-Hydroxyallopregnanolone
   21-hydroxyallopregnanolone [extracellular] => 21-hydroxyallopregnanolone [boundary]

1887. Exchange of 21-Hydroxyallopregnanolone (reversible)
   21-hydroxyallopregnanolone [boundary] => 21-hydroxyallopregnanolone [extracellular]

1888. Exchange of 11-Deoxycortisol
   11-deoxycortisol [extracellular] => 11-deoxycortisol [boundary]

1889. Exchange of 11-Deoxycortisol (reversible)
   11-deoxycortisol [boundary] => 11-deoxycortisol [extracellular]

1890. Exchange of 11-Deoxycorticosterone
   11-deoxycorticosterone [extracellular] => 11-deoxycorticosterone [boundary]

1891. Exchange of 11-Deoxycorticosterone (reversible)
   11-deoxycorticosterone [boundary] => 11-deoxycorticosterone [extracellular]

1892. Exchange of Pregnenolone
   pregnenolone [extracellular] => pregnenolone [boundary]

1893. Exchange of Pregnenolone (reversible)
   pregnenolone [boundary] => pregnenolone [extracellular]

1894. Exchange of Allopregnanolone
   allopregnanolone [extracellular] => allopregnanolone [boundary]

1895. Exchange of Allopregnanolone (reversible)
   allopregnanolone [boundary] => allopregnanolone [extracellular]

1896. Exchange of 17Alpha-Hydroxyprogesterone
   17alpha-hydroxyprogesterone [extracellular] => 17alpha-hydroxyprogesterone [boundary]

1897. Exchange of 17Alpha-Hydroxyprogesterone (reversible)
   17alpha-hydroxyprogesterone [boundary] => 17alpha-hydroxyprogesterone [extracellular]

1898. Exchange of 17Alpha-Hydroxypregnenolone
   17alpha-hydroxypregnenolone [extracellular] => 17alpha-hydroxypregnenolone [boundary]

1899. Exchange of 17Alpha-Hydroxypregnenolone (reversible)
   17alpha-hydroxypregnenolone [boundary] => 17alpha-hydroxypregnenolone [extracellular]

1900. Exchange of 5Alpha-Pregnane-3, 20-Dione
   5alpha-pregnane-3,20-dione [extracellular] => 5alpha-pregnane-3,20-dione [boundary]

1901. Exchange of 5Alpha-Pregnane-3, 20-Dione (reversible)
   5alpha-pregnane-3,20-dione [boundary] => 5alpha-pregnane-3,20-dione [extracellular]

1902. Exchange of Pregnenolone Sulfate
   pregnenolone sulfate [extracellular] => pregnenolone sulfate [boundary]

1903. Exchange of Pregnenolone Sulfate (reversible)
   pregnenolone sulfate [boundary] => pregnenolone sulfate [extracellular]

1904. Exchange of 17Alpha-Hydroxypregnenolone Sulfate
   17alpha-hydroxypregnenolone sulfate [extracellular] => 17alpha-hydroxypregnenolone sulfate [boundary]

1905. Exchange of 17Alpha-Hydroxypregnenolone Sulfate (reversible)
   17alpha-hydroxypregnenolone sulfate [boundary] => 17alpha-hydroxypregnenolone sulfate [extracellular]

1906. Exchange of 18R-Hydroxy-5Z,8Z,11Z,14Z,16E-Eicosapentaenoic Acid
   (18R)-HEPE [extracellular] => (18R)-HEPE [boundary]

1907. Exchange of 18R-Hydroxy-5Z,8Z,11Z,14Z,16E-Eicosapentaenoic Acid (reversible)
   (18R)-HEPE [boundary] => (18R)-HEPE [extracellular]

1908. Exchange of (+-)-5-Hydroxy-6E,8Z,11Z,14Z,17Z-Eicosapentaenoic Acid
   5(S)-HEPE [extracellular] => 5(S)-HEPE [boundary]

1909. Exchange of (+-)-5-Hydroxy-6E,8Z,11Z,14Z,17Z-Eicosapentaenoic Acid (reversible)
   5(S)-HEPE [boundary] => 5(S)-HEPE [extracellular]

1910. Exchange of 5,15-Dihydroxyeicosatetraenoic Acid
   5,15-DiHETE [extracellular] => 5,15-DiHETE [boundary]

1911. Exchange of 5,15-Dihydroxyeicosatetraenoic Acid (reversible)
   5,15-DiHETE [boundary] => 5,15-DiHETE [extracellular]

1912. Exchange of 15-Deoxy-Prostaglandin J2
   15-deoxy-prostaglandin J2 [extracellular] => 15-deoxy-prostaglandin J2 [boundary]

1913. Exchange of 15-Deoxy-Prostaglandin J2 (reversible)
   15-deoxy-prostaglandin J2 [boundary] => 15-deoxy-prostaglandin J2 [extracellular]

1914. Exchange of 11-Dehydrothromboxane B2
   11-dehydro-thromboxane B2 [extracellular] => 11-dehydro-thromboxane B2 [boundary]

1915. Exchange of 11-Dehydrothromboxane B2 (reversible)
   11-dehydro-thromboxane B2 [boundary] => 11-dehydro-thromboxane B2 [extracellular]

1916. Exchange of N(8)-Acetylspermidine
   N8-acetylspermidine [extracellular] => N8-acetylspermidine [boundary]

1917. Exchange of N(8)-Acetylspermidine (reversible)
   N8-acetylspermidine [boundary] => N8-acetylspermidine [extracellular]

1918. Exchange of Tryptamine
   tryptamine [extracellular] => tryptamine [boundary]

1919. Exchange of Tryptamine (reversible)
   tryptamine [boundary] => tryptamine [extracellular]

1920. Exchange of N-Methylsalsolinol
   N-methylsalsolinol [extracellular] => N-methylsalsolinol [boundary]

1921. Exchange of N-Methylsalsolinol (reversible)
   N-methylsalsolinol [boundary] => N-methylsalsolinol [extracellular]

1922. Exchange of N(Tele)-Methylhistaminium
   N-methylhistamine [extracellular] => N-methylhistamine [boundary]

1923. Exchange of N(Tele)-Methylhistaminium (reversible)
   N-methylhistamine [boundary] => N-methylhistamine [extracellular]

1924. Exchange of Trimethylenediaminium
   1,3-diaminopropane [extracellular] => 1,3-diaminopropane [boundary]

1925. Exchange of Trimethylenediaminium (reversible)
   1,3-diaminopropane [boundary] => 1,3-diaminopropane [extracellular]

1926. Exchange of Methylammonium
   methylamine [extracellular] => methylamine [boundary]

1927. Exchange of Methylammonium (reversible)
   methylamine [boundary] => methylamine [extracellular]

1928. Exchange of Sphingosine
   sphingosine [extracellular] => sphingosine [boundary]

1929. Exchange of Sphingosine (reversible)
   sphingosine [boundary] => sphingosine [extracellular]

1930. Exchange of Trans-Hexadec-2-Enoyl Carnitine
   hexadecenoylcarnitine(9) [extracellular] => hexadecenoylcarnitine(9) [boundary]

1931. Exchange of Trans-Hexadec-2-Enoyl Carnitine (reversible)
   hexadecenoylcarnitine(9) [boundary] => hexadecenoylcarnitine(9) [extracellular]

1932. Exchange of 5,10-Methylenetetrahydrofolate
   5,10-methylene-THF [extracellular] => 5,10-methylene-THF [boundary]

1933. Exchange of 5,10-Methylenetetrahydrofolate (reversible)
   5,10-methylene-THF [boundary] => 5,10-methylene-THF [extracellular]

1934. Exchange of Protoporphyrin
   protoporphyrin [extracellular] => protoporphyrin [boundary]

1935. Exchange of Protoporphyrin (reversible)
   protoporphyrin [boundary] => protoporphyrin [extracellular]

1936. Exchange of Ammonioacetone
   aminoacetone [extracellular] => aminoacetone [boundary]

1937. Exchange of Ammonioacetone (reversible)
   aminoacetone [boundary] => aminoacetone [extracellular]

1938. Exchange of Quinonoid Dihydrobiopterin
   quinonoid dihydrobiopterin [extracellular] => quinonoid dihydrobiopterin [boundary]

1939. Exchange of Quinonoid Dihydrobiopterin (reversible)
   quinonoid dihydrobiopterin [boundary] => quinonoid dihydrobiopterin [extracellular]

1940. Exchange of Selenomethionine
   selenomethionine [extracellular] => selenomethionine [boundary]

1941. Exchange of Selenomethionine (reversible)
   selenomethionine [boundary] => selenomethionine [extracellular]

1942. Exchange of N(1)-Acetylspermidine
   N1-acetylspermidine [extracellular] => N1-acetylspermidine [boundary]

1943. Exchange of N(1)-Acetylspermidine (reversible)
   N1-acetylspermidine [boundary] => N1-acetylspermidine [extracellular]

1944. Exchange of Calcitriol
   calcitriol [extracellular] => calcitriol [boundary]

1945. Exchange of Calcitriol (reversible)
   calcitriol [boundary] => calcitriol [extracellular]

1946. Exchange of D-Fructose 1,6-Bisphosphate
   fructose-1,6-bisphosphate [extracellular] => fructose-1,6-bisphosphate [boundary]

1947. Exchange of D-Fructose 1,6-Bisphosphate (reversible)
   fructose-1,6-bisphosphate [boundary] => fructose-1,6-bisphosphate [extracellular]

1948. Exchange of Cocaine
   cocaine [extracellular] => cocaine [boundary]

1949. Exchange of Cocaine (reversible)
   cocaine [boundary] => cocaine [extracellular]

1950. Exchange of Dopamine 4-O-Glucuronide
   Dopamine-4-O-Glucuronide [extracellular] => Dopamine-4-O-Glucuronide [boundary]

1951. Exchange of Dopamine 4-O-Glucuronide  (reversible)
   Dopamine-4-O-Glucuronide [boundary] => Dopamine-4-O-Glucuronide [extracellular]

1952. Exchange of Dopamine 3-O-Glucuronide
   Dopamine-3-O-Glucuronide [extracellular] => Dopamine-3-O-Glucuronide [boundary]

1953. Exchange of Dopamine 3-O-Glucuronide  (reversible)
   Dopamine-3-O-Glucuronide [boundary] => Dopamine-3-O-Glucuronide [extracellular]

1954. Exchange/Demand Reaction
   glucosylceramide pool [extracellular] => glucosylceramide pool [boundary]

1955. Exchange/Demand Reaction (reversible)
   glucosylceramide pool [boundary] => glucosylceramide pool [extracellular]

1956. Exchange/Demand Reaction
   GM3 [extracellular] => GM3 [boundary]

1957. Exchange/Demand Reaction (reversible)
   GM3 [boundary] => GM3 [extracellular]

1958. Exchange of CMP-N-Acetyl-Beta-Neuraminate
   CMP-N-acetylneuraminate [extracellular] => CMP-N-acetylneuraminate [boundary]

1959. Exchange of CMP-N-Acetyl-Beta-Neuraminate  (reversible)
   CMP-N-acetylneuraminate [boundary] => CMP-N-acetylneuraminate [extracellular]

1960. Exchange of Gd2
   GD2 [extracellular] => GD2 [boundary]

1961. Exchange of Gd2  (reversible)
   GD2 [boundary] => GD2 [extracellular]

1962. Exchange of Gd1A
   GD1a [extracellular] => GD1a [boundary]

1963. Exchange of Gd1A (reversible)
   GD1a [boundary] => GD1a [extracellular]

1964. exchange reaction for 2-hydroxy-atorvastatin-acid in portal blood
   2-hydroxy-atorvastatin-acid / ortho-hydroxy-atorvastatin acid [extracellular] => 2-hydroxy-atorvastatin-acid / ortho-hydroxy-atorvastatin acid [boundary]

1965. exchange reaction for 2-hydroxy-atorvastatin-acid in portal blood (reversible)
   2-hydroxy-atorvastatin-acid / ortho-hydroxy-atorvastatin acid [boundary] => 2-hydroxy-atorvastatin-acid / ortho-hydroxy-atorvastatin acid [extracellular]

1966. exchange reaction for 2-hydroxy-atorvastatin-acyl-glucuronide in bile
   2-hydroxy-atorvastatin-acyl-glucuronide [extracellular] => 2-hydroxy-atorvastatin-acyl-glucuronide [boundary]

1967. exchange reaction for 2-hydroxy-atorvastatin-acyl-glucuronide in bile (reversible)
   2-hydroxy-atorvastatin-acyl-glucuronide [boundary] => 2-hydroxy-atorvastatin-acyl-glucuronide [extracellular]

1968. exchange reaction for 2-hydroxy-atorvastatin-lactone in portal blood
   2-hydroxy-atorvastatin-lactone / ortho-hydroxy-atorvastatin lactone [extracellular] => 2-hydroxy-atorvastatin-lactone / ortho-hydroxy-atorvastatin lactone [boundary]

1969. exchange reaction for 2-hydroxy-atorvastatin-lactone in portal blood (reversible)
   2-hydroxy-atorvastatin-lactone / ortho-hydroxy-atorvastatin lactone [boundary] => 2-hydroxy-atorvastatin-lactone / ortho-hydroxy-atorvastatin lactone [extracellular]

1970. exchange reaction for 2-hydroxy-atorvastatin-lactone-glucuronide in bile
   2-hydroxy-atorvastatin-lactone-glucuronide [extracellular] => 2-hydroxy-atorvastatin-lactone-glucuronide [boundary]

1971. exchange reaction for 2-hydroxy-atorvastatin-lactone-glucuronide in bile (reversible)
   2-hydroxy-atorvastatin-lactone-glucuronide [boundary] => 2-hydroxy-atorvastatin-lactone-glucuronide [extracellular]

1972. exchange reaction for 3-alpha-5-beta-dihydroxy pravastatin in portal blood
   3'-alpha,5'beta-dihydroxy-pravastatin / 3'-alpha5'beta6'beta-trihydroxy pravastatin [extracellular] => 3'-alpha,5'beta-dihydroxy-pravastatin / 3'-alpha5'beta6'beta-trihydroxy pravastatin [boundary]

1973. exchange reaction for 3-alpha-5-beta-dihydroxy pravastatin in portal blood (reversible)
   3'-alpha,5'beta-dihydroxy-pravastatin / 3'-alpha5'beta6'beta-trihydroxy pravastatin [boundary] => 3'-alpha,5'beta-dihydroxy-pravastatin / 3'-alpha5'beta6'beta-trihydroxy pravastatin [extracellular]

1974. exchange reaction for 3-hydroxy pravastatin in portal blood
   3'-S-hydroxy-pravastatin [extracellular] => 3'-S-hydroxy-pravastatin [boundary]

1975. exchange reaction for 3-hydroxy pravastatin in portal blood (reversible)
   3'-S-hydroxy-pravastatin [boundary] => 3'-S-hydroxy-pravastatin [extracellular]

1976. exchange reaction of 3-S-hydroxy-pravastatin-tetranor in hepatic vein
   3'-S-hydroxy-pravastatin-tetranor [extracellular] => 3'-S-hydroxy-pravastatin-tetranor [boundary]

1977. exchange reaction of 3-S-hydroxy-pravastatin-tetranor in hepatic vein (reversible)
   3'-S-hydroxy-pravastatin-tetranor [boundary] => 3'-S-hydroxy-pravastatin-tetranor [extracellular]

1978. exchange reaction for 3-alpha-iso-pravastatin in portal blood
   3-alpha-iso-pravastatin [extracellular] => 3-alpha-iso-pravastatin [boundary]

1979. exchange reaction for 3-alpha-iso-pravastatin in portal blood (reversible)
   3-alpha-iso-pravastatin [boundary] => 3-alpha-iso-pravastatin [extracellular]

1980. exchange reaction for 4-hydroxy-atorvastatin-acid in portal blood
   4-hydroxy-atorvastatin-acid / para-hydroxy-atorvastatin acid [extracellular] => 4-hydroxy-atorvastatin-acid / para-hydroxy-atorvastatin acid [boundary]

1981. exchange reaction for 4-hydroxy-atorvastatin-acid in portal blood (reversible)
   4-hydroxy-atorvastatin-acid / para-hydroxy-atorvastatin acid [boundary] => 4-hydroxy-atorvastatin-acid / para-hydroxy-atorvastatin acid [extracellular]

1982. exchange reaction for 4-hydroxy-atorvastatin-lactone in portal blood
   4-hydroxy-atorvastatin-lactone / para-hydroxy-atorvastatin lactone [extracellular] => 4-hydroxy-atorvastatin-lactone / para-hydroxy-atorvastatin lactone [boundary]

1983. exchange reaction for 4-hydroxy-atorvastatin-lactone in portal blood (reversible)
   4-hydroxy-atorvastatin-lactone / para-hydroxy-atorvastatin lactone [boundary] => 4-hydroxy-atorvastatin-lactone / para-hydroxy-atorvastatin lactone [extracellular]

1984. exchange reaction of 3-keto-5,6,-dihydroxy-pravastatin in hepatic vein
   3-keto-5,6,-dihydroxy-pravastatin [extracellular] => 3-keto-5,6,-dihydroxy-pravastatin [boundary]

1985. exchange reaction of 3-keto-5,6,-dihydroxy-pravastatin in hepatic vein (reversible)
   3-keto-5,6,-dihydroxy-pravastatin [boundary] => 3-keto-5,6,-dihydroxy-pravastatin [extracellular]

1986. exchange reaction of 5,6-epoxy-3-alpha-iso-pravastatin in hepatic vein
   5,6-epoxy-3-alpha-iso-pravastatin [extracellular] => 5,6-epoxy-3-alpha-iso-pravastatin [boundary]

1987. exchange reaction of 5,6-epoxy-3-alpha-iso-pravastatin in hepatic vein (reversible)
   5,6-epoxy-3-alpha-iso-pravastatin [boundary] => 5,6-epoxy-3-alpha-iso-pravastatin [extracellular]

1988. exchange reaction for 6-epi-pravastatin in portal blood
   6-epipravastatin [extracellular] => 6-epipravastatin [boundary]

1989. exchange reaction for 6-epi-pravastatin in portal blood (reversible)
   6-epipravastatin [boundary] => 6-epipravastatin [extracellular]

1990. exchange reaction for 6-exomethylene-lovastatin-acid form in bile
   6'-exomethylene-lovastatin-acid form [extracellular] => 6'-exomethylene-lovastatin-acid form [boundary]

1991. exchange reaction for 6-exomethylene-lovastatin-acid form in bile (reversible)
   6'-exomethylene-lovastatin-acid form [boundary] => 6'-exomethylene-lovastatin-acid form [extracellular]

1992. exchange reaction of 7-hydroxy-3-alpha-iso-pravastatin in hepatic vein
   7-hydroxy-3-alpha-iso-pravastatin [extracellular] => 7-hydroxy-3-alpha-iso-pravastatin [boundary]

1993. exchange reaction of 7-hydroxy-3-alpha-iso-pravastatin in hepatic vein (reversible)
   7-hydroxy-3-alpha-iso-pravastatin [boundary] => 7-hydroxy-3-alpha-iso-pravastatin [extracellular]

1994. exchange reaction for acetaminophen in small intestinal lumen
   acetaminophen/paracetamol [extracellular] => acetaminophen/paracetamol [boundary]

1995. exchange reaction for acetaminophen in small intestinal lumen (reversible)
   acetaminophen/paracetamol [boundary] => acetaminophen/paracetamol [extracellular]

1996. exchange reaction for acetaminophen-glucuronide-conjugate in portal blood
   Acetaminophen glucuronide [extracellular] => Acetaminophen glucuronide [boundary]

1997. exchange reaction for acetaminophen-glucuronide-conjugate in portal blood (reversible)
   Acetaminophen glucuronide [boundary] => Acetaminophen glucuronide [extracellular]

1998. exchange reaction for acetaminophen-glutathione-conjugate in intestinal lumen
   acetaminophen-glutathione-conjugate [extracellular] => acetaminophen-glutathione-conjugate [boundary]

1999. exchange reaction for acetaminophen-glutathione-conjugate in intestinal lumen (reversible)
   acetaminophen-glutathione-conjugate [boundary] => acetaminophen-glutathione-conjugate [extracellular]

2000. exchange reaction for allopurinol in intestinal lumen
   allopurinol [extracellular] => allopurinol [boundary]

2001. exchange reaction for allopurinol in intestinal lumen (reversible)
   allopurinol [boundary] => allopurinol [extracellular]

2002. exchange reaction for atorvastatin in intestinal lumen
   atorvastatin-acid [extracellular] => atorvastatin-acid [boundary]

2003. exchange reaction for atorvastatin in intestinal lumen (reversible)
   atorvastatin-acid [boundary] => atorvastatin-acid [extracellular]

2004. exchange reaction for atorvastatin-lactone in portal blood
   atorvastatin-lactone [extracellular] => atorvastatin-lactone [boundary]

2005. exchange reaction for atorvastatin-lactone in portal blood (reversible)
   atorvastatin-lactone [boundary] => atorvastatin-lactone [extracellular]

2006. exchange reaction for cerivastatin in intestinal lumen
   cerivastatin [extracellular] => cerivastatin [boundary]

2007. exchange reaction for cerivastatin in intestinal lumen (reversible)
   cerivastatin [boundary] => cerivastatin [extracellular]

2008. exchange reaction for cerivastatin-M1 in hepatic vein
   cerivastatin-M1 [extracellular] => cerivastatin-M1 [boundary]

2009. exchange reaction for cerivastatin-M1 in hepatic vein (reversible)
   cerivastatin-M1 [boundary] => cerivastatin-M1 [extracellular]

2010. exchange reaction for cerivastatin-M23 in hepatic vein
   cerivastatin-M23 [extracellular] => cerivastatin-M23 [boundary]

2011. exchange reaction for cerivastatin-M23 in hepatic vein (reversible)
   cerivastatin-M23 [boundary] => cerivastatin-M23 [extracellular]

2012. exchange reaction for cerivastatin-M24 in hepatic vein
   cerivastatin-M24 [extracellular] => cerivastatin-M24 [boundary]

2013. exchange reaction for cerivastatin-M24 in hepatic vein (reversible)
   cerivastatin-M24 [boundary] => cerivastatin-M24 [extracellular]

2014. exchange reaction for cyclosporine in intestinal lumen
   cyclosporine [extracellular] => cyclosporine [boundary]

2015. exchange reaction for cyclosporine in intestinal lumen (reversible)
   cyclosporine [boundary] => cyclosporine [extracellular]

2016. exchange reaction of desacyl dehydro-pravastatin in hepatic vein
   desacyl dehydro-pravastatin [extracellular] => desacyl dehydro-pravastatin [boundary]

2017. exchange reaction of desacyl dehydro-pravastatin in hepatic vein (reversible)
   desacyl dehydro-pravastatin [boundary] => desacyl dehydro-pravastatin [extracellular]

2018. exchange reaction for fluvastatin in intestinal lumen
   fluvastatin [extracellular] => fluvastatin [boundary]

2019. exchange reaction for fluvastatin in intestinal lumen (reversible)
   fluvastatin [boundary] => fluvastatin [extracellular]

2020. exchange reaction for gliclazide in intestinal lumen
   Gliclazide [extracellular] => Gliclazide [boundary]

2021. exchange reaction for gliclazide in intestinal lumen (reversible)
   Gliclazide [boundary] => Gliclazide [extracellular]

2022. exchange reaction for ibuprofen_R in intestinal lumen
   ibuprofen-R [extracellular] => ibuprofen-R [boundary]

2023. exchange reaction for ibuprofen_R in intestinal lumen (reversible)
   ibuprofen-R [boundary] => ibuprofen-R [extracellular]

2024. exchange reaction for 3-hydroxy-iso-delta-4,5-hydroxy acid form of lovastatin in bile
   3'-hydroxy-iso-delta-4',5'-hydroxy acid form of lovastatin [extracellular] => 3'-hydroxy-iso-delta-4',5'-hydroxy acid form of lovastatin [boundary]

2025. exchange reaction for 3-hydroxy-iso-delta-4,5-hydroxy acid form of lovastatin in bile (reversible)
   3'-hydroxy-iso-delta-4',5'-hydroxy acid form of lovastatin [boundary] => 3'-hydroxy-iso-delta-4',5'-hydroxy acid form of lovastatin [extracellular]

2026. exchange reaction for losartan in intestinal lumen
   Losartan [extracellular] => Losartan [boundary]

2027. exchange reaction for losartan in intestinal lumen (reversible)
   Losartan [boundary] => Losartan [extracellular]

2028. exchange reaction for lovastatin in intestinal lumen
   lovastatin lactone form [extracellular] => lovastatin lactone form [boundary]

2029. exchange reaction for lovastatin in intestinal lumen (reversible)
   lovastatin lactone form [boundary] => lovastatin lactone form [extracellular]

2030. exchange reaction for midazolam in intestinal lumen
   Midazolam [extracellular] => Midazolam [boundary]

2031. exchange reaction for midazolam in intestinal lumen (reversible)
   Midazolam [boundary] => Midazolam [extracellular]

2032. exchange reaction for acetaminophen-mercapturate-conjugate in portal blood
   acetaminophen-mercapturate-conjugate/N-acetyl-cysteine-acetaminophen [extracellular] => acetaminophen-mercapturate-conjugate/N-acetyl-cysteine-acetaminophen [boundary]

2033. exchange reaction for acetaminophen-mercapturate-conjugate in portal blood (reversible)
   acetaminophen-mercapturate-conjugate/N-acetyl-cysteine-acetaminophen [boundary] => acetaminophen-mercapturate-conjugate/N-acetyl-cysteine-acetaminophen [extracellular]

2034. exchange reaction for N-desmethyl-rosuvastatin in bile
   N-desmethyl-rosuvastatin [extracellular] => N-desmethyl-rosuvastatin [boundary]

2035. exchange reaction for N-desmethyl-rosuvastatin in bile (reversible)
   N-desmethyl-rosuvastatin [boundary] => N-desmethyl-rosuvastatin [extracellular]

2036. exchange reaction of acid metabolite of nifedipine in portal vein
   acid metabolite of nifedipine [extracellular] => acid metabolite of nifedipine [boundary]

2037. exchange reaction of acid metabolite of nifedipine in portal vein (reversible)
   acid metabolite of nifedipine [boundary] => acid metabolite of nifedipine [extracellular]

2038. exchange reaction for oxypurinol in portal blood
   oxypurinol [extracellular] => oxypurinol [boundary]

2039. exchange reaction for oxypurinol in portal blood (reversible)
   oxypurinol [boundary] => oxypurinol [extracellular]

2040. exchange reaction for pitavastatin in intestinal lumen
   pitavastatin [extracellular] => pitavastatin [boundary]

2041. exchange reaction for pitavastatin in intestinal lumen (reversible)
   pitavastatin [boundary] => pitavastatin [extracellular]

2042. exchange reaction for pitavastatin-M3 in bile
   pitavastatin-M3 [extracellular] => pitavastatin-M3 [boundary]

2043. exchange reaction for pitavastatin-M3 in bile (reversible)
   pitavastatin-M3 [boundary] => pitavastatin-M3 [extracellular]

2044. exchange reaction for pravastatin in intestinal lumen
   pravastatin [extracellular] => pravastatin [boundary]

2045. exchange reaction for pravastatin in intestinal lumen (reversible)
   pravastatin [boundary] => pravastatin [extracellular]

2046. exchange reaction of pravastatin glucuronide in hepatic vein
   pravastatin glucuronide [extracellular] => pravastatin glucuronide [boundary]

2047. exchange reaction of pravastatin glucuronide in hepatic vein (reversible)
   pravastatin glucuronide [boundary] => pravastatin glucuronide [extracellular]

2048. exchange reaction for rosuvastatin in intestinal lumen
   rosuvastatin [extracellular] => rosuvastatin [boundary]

2049. exchange reaction for rosuvastatin in intestinal lumen (reversible)
   rosuvastatin [boundary] => rosuvastatin [extracellular]

2050. exchange reaction for rosuvastatin-5S-lactone in bile
   rosuvastatin-5S-lactone [extracellular] => rosuvastatin-5S-lactone [boundary]

2051. exchange reaction for rosuvastatin-5S-lactone in bile (reversible)
   rosuvastatin-5S-lactone [boundary] => rosuvastatin-5S-lactone [extracellular]

2052. exchange reaction for simvastatin in intestinal lumen
   simvastatin lactone form [extracellular] => simvastatin lactone form [boundary]

2053. exchange reaction for simvastatin in intestinal lumen (reversible)
   simvastatin lactone form [boundary] => simvastatin lactone form [extracellular]

2054. exchange reaction for simvastatin dihydroxy acid form in hepatic vein
   simvastatin dihydroxy acid form [extracellular] => simvastatin dihydroxy acid form [boundary]

2055. exchange reaction for simvastatin dihydroxy acid form in hepatic vein (reversible)
   simvastatin dihydroxy acid form [boundary] => simvastatin dihydroxy acid form [extracellular]

2056. exchange reaction for acetaminophen-sulphate in hepatic vein
   sulphate-conjugate-acetaminophen [extracellular] => sulphate-conjugate-acetaminophen [boundary]

2057. exchange reaction for acetaminophen-sulphate in hepatic vein (reversible)
   sulphate-conjugate-acetaminophen [boundary] => sulphate-conjugate-acetaminophen [extracellular]

2058. exchange reaction for tacrolimus in intestinal lumen
   Tacrolimus [extracellular] => Tacrolimus [boundary]

2059. exchange reaction for tacrolimus in intestinal lumen (reversible)
   Tacrolimus [boundary] => Tacrolimus [extracellular]

2060. exchange reaction for torasemide in intestinal lumen
   Torasemide [extracellular] => Torasemide [boundary]

2061. exchange reaction for torasemide in intestinal lumen (reversible)
   Torasemide [boundary] => Torasemide [extracellular]

2062. exchange reaction of triol metabolite of pravastatin in hepatic vein
   triol metabolite of pravastatin [extracellular] => triol metabolite of pravastatin [boundary]

2063. exchange reaction of triol metabolite of pravastatin in hepatic vein (reversible)
   triol metabolite of pravastatin [boundary] => triol metabolite of pravastatin [extracellular]

2064. EX_M02956[e]
   TAG-chylomicron pool [extracellular] => TAG-chylomicron pool [boundary]

2065. EX_M02956[e] (reversible)
   TAG-chylomicron pool [boundary] => TAG-chylomicron pool [extracellular]

2066. EX_M00234[e]
   1,2-diacylglycerol-chylomicron pool [extracellular] => 1,2-diacylglycerol-chylomicron pool [boundary]

2067. EX_M00234[e] (reversible)
   1,2-diacylglycerol-chylomicron pool [boundary] => 1,2-diacylglycerol-chylomicron pool [extracellular]

2068. EX_M01807[e]
   fatty acid-chylomicron pool [extracellular] => fatty acid-chylomicron pool [boundary]

2069. EX_M01807[e] (reversible)
   fatty acid-chylomicron pool [boundary] => fatty acid-chylomicron pool [extracellular]

2070. EX_M00503[e]
   1-acylglycerol-chylomicron pool [extracellular] => 1-acylglycerol-chylomicron pool [boundary]

2071. EX_M00503[e] (reversible)
   1-acylglycerol-chylomicron pool [boundary] => 1-acylglycerol-chylomicron pool [extracellular]

2072. EX_M00241[e]
   1,2-diacylglycerol-VLDL pool [extracellular] => 1,2-diacylglycerol-VLDL pool [boundary]

2073. EX_M00241[e] (reversible)
   1,2-diacylglycerol-VLDL pool [boundary] => 1,2-diacylglycerol-VLDL pool [extracellular]

2074. EX_M01820[e]
   fatty acid-VLDL pool [extracellular] => fatty acid-VLDL pool [boundary]

2075. EX_M01820[e] (reversible)
   fatty acid-VLDL pool [boundary] => fatty acid-VLDL pool [extracellular]

2076. EX_M00510[e]
   1-acylglycerol-VLDL pool [extracellular] => 1-acylglycerol-VLDL pool [boundary]

2077. EX_M00510[e] (reversible)
   1-acylglycerol-VLDL pool [boundary] => 1-acylglycerol-VLDL pool [extracellular]

2078. EX_M00003[e]
   (10Z)-heptadecenoic acid [extracellular] => (10Z)-heptadecenoic acid [boundary]

2079. EX_M00003[e] (reversible)
   (10Z)-heptadecenoic acid [boundary] => (10Z)-heptadecenoic acid [extracellular]

2080. EX_M00008[e]
   (11Z,14Z)-eicosadienoic acid [extracellular] => (11Z,14Z)-eicosadienoic acid [boundary]

2081. EX_M00008[e] (reversible)
   (11Z,14Z)-eicosadienoic acid [boundary] => (11Z,14Z)-eicosadienoic acid [extracellular]

2082. EX_M00010[e]
   (11Z,14Z,17Z)-eicosatrienoic acid [extracellular] => (11Z,14Z,17Z)-eicosatrienoic acid [boundary]

2083. EX_M00010[e] (reversible)
   (11Z,14Z,17Z)-eicosatrienoic acid [boundary] => (11Z,14Z,17Z)-eicosatrienoic acid [extracellular]

2084. EX_M00017[e]
   (13Z)-eicosenoic acid [extracellular] => (13Z)-eicosenoic acid [boundary]

2085. EX_M00017[e] (reversible)
   (13Z)-eicosenoic acid [boundary] => (13Z)-eicosenoic acid [extracellular]

2086. EX_M00019[e]
   (13Z)-octadecenoic acid [extracellular] => (13Z)-octadecenoic acid [boundary]

2087. EX_M00019[e] (reversible)
   (13Z)-octadecenoic acid [boundary] => (13Z)-octadecenoic acid [extracellular]

2088. EX_M00021[e]
   (13Z,16Z)-docosadienoic acid [extracellular] => (13Z,16Z)-docosadienoic acid [boundary]

2089. EX_M00021[e] (reversible)
   (13Z,16Z)-docosadienoic acid [boundary] => (13Z,16Z)-docosadienoic acid [extracellular]

2090. EX_M00115[e]
   (7Z)-octadecenoic acid [extracellular] => (7Z)-octadecenoic acid [boundary]

2091. EX_M00115[e] (reversible)
   (7Z)-octadecenoic acid [boundary] => (7Z)-octadecenoic acid [extracellular]

2092. EX_M00117[e]
   (7Z)-tetradecenoic acid [extracellular] => (7Z)-tetradecenoic acid [boundary]

2093. EX_M00117[e] (reversible)
   (7Z)-tetradecenoic acid [boundary] => (7Z)-tetradecenoic acid [extracellular]

2094. EX_M00260[e]
   10,13,16,19-docosatetraenoic acid [extracellular] => 10,13,16,19-docosatetraenoic acid [boundary]

2095. EX_M00260[e] (reversible)
   10,13,16,19-docosatetraenoic acid [boundary] => 10,13,16,19-docosatetraenoic acid [extracellular]

2096. EX_M00265[e]
   10,13,16-docosatriynoic acid [extracellular] => 10,13,16-docosatriynoic acid [boundary]

2097. EX_M00265[e] (reversible)
   10,13,16-docosatriynoic acid [boundary] => 10,13,16-docosatriynoic acid [extracellular]

2098. EX_M00315[e]
   12,15,18,21-tetracosatetraenoic acid [extracellular] => 12,15,18,21-tetracosatetraenoic acid [boundary]

2099. EX_M00315[e] (reversible)
   12,15,18,21-tetracosatetraenoic acid [boundary] => 12,15,18,21-tetracosatetraenoic acid [extracellular]

2100. EX_M00341[e]
   13,16,19-docosatrienoic acid [extracellular] => 13,16,19-docosatrienoic acid [boundary]

2101. EX_M00341[e] (reversible)
   13,16,19-docosatrienoic acid [boundary] => 13,16,19-docosatrienoic acid [extracellular]

2102. EX_M01197[e]
   7-palmitoleic acid [extracellular] => 7-palmitoleic acid [boundary]

2103. EX_M01197[e] (reversible)
   7-palmitoleic acid [boundary] => 7-palmitoleic acid [extracellular]

2104. EX_M01207[e]
   8,11-eicosadienoic acid [extracellular] => 8,11-eicosadienoic acid [boundary]

2105. EX_M01207[e] (reversible)
   8,11-eicosadienoic acid [boundary] => 8,11-eicosadienoic acid [extracellular]

2106. EX_M01235[e]
   9-eicosenoic acid [extracellular] => 9-eicosenoic acid [boundary]

2107. EX_M01235[e] (reversible)
   9-eicosenoic acid [boundary] => 9-eicosenoic acid [extracellular]

2108. EX_M01238[e]
   9-heptadecylenic acid [extracellular] => 9-heptadecylenic acid [boundary]

2109. EX_M01238[e] (reversible)
   9-heptadecylenic acid [boundary] => 9-heptadecylenic acid [extracellular]

2110. EX_M01582[e]
   cis-cetoleic acid [extracellular] => cis-cetoleic acid [boundary]

2111. EX_M01582[e] (reversible)
   cis-cetoleic acid [boundary] => cis-cetoleic acid [extracellular]

2112. EX_M02053[e]
   henicosanoic acid [extracellular] => henicosanoic acid [boundary]

2113. EX_M02053[e] (reversible)
   henicosanoic acid [boundary] => henicosanoic acid [extracellular]

2114. EX_M02457[e]
   mead acid [extracellular] => mead acid [boundary]

2115. EX_M02457[e] (reversible)
   mead acid [boundary] => mead acid [extracellular]

2116. EX_M02613[e]
   nonadecylic acid [extracellular] => nonadecylic acid [boundary]

2117. EX_M02613[e] (reversible)
   nonadecylic acid [boundary] => nonadecylic acid [extracellular]

2118. EX_M02745[e]
   physeteric acid [extracellular] => physeteric acid [boundary]

2119. EX_M02745[e] (reversible)
   physeteric acid [boundary] => physeteric acid [extracellular]

2120. EX_M03045[e]
   tricosanoic acid [extracellular] => tricosanoic acid [boundary]

2121. EX_M03045[e] (reversible)
   tricosanoic acid [boundary] => tricosanoic acid [extracellular]

2122. EX_M03051[e]
   tridecylic acid [extracellular] => tridecylic acid [boundary]

2123. EX_M03051[e] (reversible)
   tridecylic acid [boundary] => tridecylic acid [extracellular]

2124. EX_M03153[e]
   ximenic acid [extracellular] => ximenic acid [boundary]

2125. EX_M03153[e] (reversible)
   ximenic acid [boundary] => ximenic acid [extracellular]

2126. EX_HC02080[e]
   bile-PC pool [extracellular] => bile-PC pool [boundary]

2127. EX_HC02080[e] (reversible)
   bile-PC pool [boundary] => bile-PC pool [extracellular]

2128. EX_h2co3[e]
   carbonate [extracellular] => carbonate [boundary]

2129. EX_h2co3[e] (reversible)
   carbonate [boundary] => carbonate [extracellular]

2130. EX_M02446[e]
   maltoheptaose [extracellular] => maltoheptaose [boundary]

2131. EX_M02446[e] (reversible)
   maltoheptaose [boundary] => maltoheptaose [extracellular]

2132. EX_M02447[e]
   maltohexaose [extracellular] => maltohexaose [boundary]

2133. EX_M02447[e] (reversible)
   maltohexaose [boundary] => maltohexaose [extracellular]

2134. EX_M02449[e]
   maltopentaose [extracellular] => maltopentaose [boundary]

2135. EX_M02449[e] (reversible)
   maltopentaose [boundary] => maltopentaose [extracellular]

2136. EX_M02451[e]
   maltotetraose [extracellular] => maltotetraose [boundary]

2137. EX_M02451[e] (reversible)
   maltotetraose [boundary] => maltotetraose [extracellular]

2138. EX_M02035[e]
   guanidine [extracellular] => guanidine [boundary]

2139. EX_M02035[e] (reversible)
   guanidine [boundary] => guanidine [extracellular]

2140. EX_M02467[e]
   metformin [extracellular] => metformin [boundary]

2141. EX_M02467[e] (reversible)
   metformin [boundary] => metformin [extracellular]

2142. FALDPEc2x
   fatty acid-LD-PE pool [extracellular] => fatty acid-LD-PE pool [boundary]

2143. (reversible)
   fatty acid-LD-PE pool [boundary] => fatty acid-LD-PE pool [extracellular]

Subsystem: Exchange/demand reactions